One subsystem of Path2Models BMID000000141060, a genome-scale metabolic model of Burkholderia pseudomallei (strain 668): 31 reactions and 76 genes.
The model assigns no subsystems; reactions are grouped by the KEGG pathway of their KEGG reaction, so a group may be only a fragment of its pathway. Arrows are two-way because the pipeline did not curate directions.

- H2O + (R)-3-[(R)-3-hydroxybutanoyloxy]butanoate ⇌ H(+) + 2 (R)-3-hydroxybutanoate in the intracellular. (R)-3-((R)-3-Hydroxybutanoyloxy)-butanoate hydroxybutanoylhydrolase (EC 3.1.1.22), encoded by BURPS668_3147.
- (R)-3-hydroxybutanoate + NAD(+) ⇌ H(+) + NADH(2-) + acetoacetate in the intracellular. (R)-3-Hydroxybutanoate:NAD+ oxidoreductase (EC 1.1.1.30), encoded by BURPS668_A0023 or BURPS668_A0602 or MetaCyc_GJ9C_5040_MONOMER or MetaCyc_GJ9C_4025_MONOMER or MetaCyc_GJ9C_4585_MONOMER.
- acetoacetate + acetyl-CoA(4-) ⇌ (3S)-3-hydroxy-3-methylglutaryl-CoA(5-) in the intracellular. (S)-3-hydroxy-3-methylglutaryl-CoA acetoacetate-lyase (acetyl-CoA-forming) (EC 4.1.3.4), encoded by BURPS668_0353 or MetaCyc_GJ9C_352_MONOMER.
- acetoacetate + succinyl-CoA(5-) ⇌ acetoacetyl-CoA(4-) + succinate(2-) in the intracellular. succinyl-CoA:acetoacetate CoA-transferase (EC 2.8.3.5), encoded by BURPS668_1699 or BURPS668_1700.
- H(+) + NADH(2-) + acetoacetyl-CoA(4-) ⇌ (S)-3-hydroxybutanoyl-CoA(4-) + NAD(+) in the intracellular. (S)-3-Hydroxybutanoyl-CoA:NAD+ oxidoreductase (EC 1.1.1.157, 1.1.1.211, 1.1.1.35), encoded by BURPS668_0075 or BURPS668_0681 or BURPS668_2294 or BURPS668_A0852.
- H2O + crotonoyl-CoA(4-) ⇌ (S)-3-hydroxybutanoyl-CoA(4-) in the intracellular. (S)-3-Hydroxybutanoyl-CoA hydro-lyase (EC 4.2.1.-, 4.2.1.116, 4.2.1.17, 4.2.1.55), encoded by BURPS668_0075 or BURPS668_0420 or BURPS668_3544 or MetaCyc_GJ9C_4898_MONOMER or MetaCyc_GJ9C_5017_MONOMER or MetaCyc_GJ9C_6716_MONOMER or MetaCyc_GJ9C_6844_MONOMER or MetaCyc_GJ9C_449_MONOMER or MetaCyc_GJ9C_2288_MONOMER.
- (R)-3-hydroxybutanoyl-CoA(4-) ⇌ (S)-3-hydroxybutanoyl-CoA(4-) in the intracellular. (S)-3-Hydroxybutanoyl-CoA 3-epimerase (EC 5.1.2.3), encoded by BURPS668_0075.
- H(+) + acetoacetyl-CoA(4-) + NADPH ⇌ (S)-3-hydroxybutanoyl-CoA(4-) + NADP(+) in the intracellular. (S)-3-Hydroxybutanoyl-CoA:NADP+ oxidoreductase (EC 1.1.1.157, 1.1.1.35), encoded by BURPS668_A0852 or BURPS668_0075 or BURPS668_0681 or BURPS668_2294.
- 2 H(+) + succinate(2-) + NADPH ⇌ 4-oxobutanoate + H2O + NADP(+) in the intracellular. Succinate-semialdehyde:NADP+ oxidoreductase (EC 1.2.1.16, 1.2.1.79), encoded by BURPS668_A0492 or MetaCyc_GJ9C_4483_MONOMER.
- H(+) + acetoacetyl-CoA(4-) + NADPH ⇌ (R)-3-hydroxybutanoyl-CoA(4-) + NADP(+) in the intracellular. (R)-3-Hydroxybutanoyl-CoA:NADP+ oxidoreductase (EC 1.1.1.36), encoded by BURPS668_2164 or BURPS668_A2744.
- CoA + poly(3-hydroxybutyrate) ⇌ (R)-3-hydroxybutanoyl-CoA(4-) in the intracellular. R04254 (EC 2.3.1.-), encoded by BURPS668_2166 or BURPS668_A2797.
- H2O + crotonoyl-CoA(4-) ⇌ (R)-3-hydroxybutanoyl-CoA(4-) in the intracellular. (3R)-3-Hydroxybutanoyl-CoA hydro-lyase (EC 1.1.1.36, 4.2.1.55), encoded by MetaCyc_GJ9C_4897_MONOMER.
- H(+) + butanal + NADPH ⇌ butan-1-ol + NADP(+) in the intracellular. R03545 (EC 1.1.1.-), encoded by BURPS668_0203 or BURPS668_2860 or BURPS668_A0459 or BURPS668_A0856.
- H(+) + NADH(2-) + butanal ⇌ butan-1-ol + NAD(+) in the intracellular. R03544 (EC 1.1.1.-), encoded by BURPS668_0203 or BURPS668_2860 or BURPS668_A0459 or BURPS668_A0856.
- 2 H(+) + NADH(2-) + succinate(2-) ⇌ 4-oxobutanoate + H2O + NAD(+) in the intracellular. Succinate-semialdehyde:NAD+ oxidoreductase (EC 1.2.1.16, 1.2.1.24), encoded by BURPS668_A0492.
- H(+) + NADH(2-) + 4-oxobutanoate ⇌ 4-hydroxybutyrate + NAD(+) in the intracellular. 4-Hydroxybutanoate:NAD+ oxidoreductase (EC 1.1.1.61), encoded by BURPS668_1646 or BURPS668_A2018.
- acetyl-CoA(4-) + 4-hydroxybutyrate ⇌ 4-hydroxybutyryl-CoA(4-) + acetate in the intracellular. acetyl-CoA: 4-hydroxybutanoate CoA transferase (EC 2.8.3.-), encoded by MetaCyc_GJ9C_6228_MONOMER.
- acetyl-CoA(4-) + butyrate ⇌ butanoyl-CoA + acetate in the intracellular. Butanoyl-CoA:acetate CoA-transferase (EC 2.8.3.8), encoded by MetaCyc_GJ9C_6228_MONOMER.
- H(+) + crotonoyl-CoA(4-) + FADH2 ⇌ H(+) + butanoyl-CoA + FAD in the intracellular. Butanoyl-CoA:oxygen 2-oxidoreductase (EC 1.3.3.6, 1.3.8.1, 1.3.8.7, 1.3.99.-, 1.3.99.2, 1.3.99.3), encoded by BURPS668_0521 or BURPS668_0641 or BURPS668_1313 or BURPS668_2648 or BURPS668_2865 or BURPS668_A2926.
- H(+) + NADH(2-) + butanoyl-CoA ⇌ butanal + CoA + NAD(+) in the intracellular. butanal:NAD+ oxidoreductase (CoA-acylating) (EC 1.2.1.10, 1.2.1.57), encoded by BURPS668_A2591.
- (R)-malate(2-) + NAD(+) ⇌ NADH(2-) + CO(2) + pyruvate in the intracellular. (R)-Malate:NAD+ oxidoreductase (decarboxylating) (EC 1.1.1.83), encoded by BURPS668_A0015.
- H(+) + 2 pyruvate ⇌ CO(2) + 2-acetyllactate in the intracellular. pyruvate:pyruvate acetaldehydetransferase (decarboxylating) (EC 2.2.1.6, 4.1.3.18), encoded by BURPS668_1274 or BURPS668_1275 or BURPS668_3933 or BURPS668_A0654 or BURPS668_A1313 or BURPS668_A2696 or MetaCyc_GJ9C_6614_MONOMER or MetaCyc_GJ9C_4637_MONOMER or MetaCyc_GJ9C_1272_MONOMER or MetaCyc_GJ9C_1273_MONOMER or MetaCyc_GJ9C_3925_MONOMER.
- H(+) + CO(2) + reduced ferredoxin + acetyl-CoA(4-) ⇌ CoA + oxidized ferredoxin + pyruvate in the intracellular. pyruvate:ferredoxin 2-oxidoreductase (CoA-acetylating) (EC 1.2.7.-, 1.2.7.1), encoded by BURPS668_1752 or BURPS668_2610 or BURPS668_2611 or BURPS668_2612 or BURPS668_A2462 or BURPS668_A3190.
- 4-oxobutanoate + L-alanine zwitterion ⇌ 4-aminobutanoate + pyruvate in the intracellular. 4-aminobutyrate transaminase (pyruvate dependent) (EC 2.6.1.-, 2.6.1.96), encoded by BURPS668_A0494.
- 4-oxobutanoate + L-glutamate ⇌ 4-aminobutanoate + 2-oxoglutarate in the intracellular. 4-aminobutanoate:2-oxoglutarate aminotransferase (EC 2.6.1.19), encoded by BURPS668_A0494 or MetaCyc_GJ9C_4484_MONOMER.
- CoA + pyruvate ⇌ acetyl-CoA(4-) + formate in the intracellular. Acetyl-CoA:formate C-acetyltransferase (EC 1.97.1.4, 2.3.1.54), encoded by BURPS668_1752 or BURPS668_2610 or BURPS668_2611 or BURPS668_2612 or BURPS668_A2462 or BURPS668_A3190.
- CoA + acetoacetyl-CoA(4-) ⇌ 2 acetyl-CoA(4-) in the intracellular. Acetyl-CoA:acetyl-CoA C-acetyltransferase (EC 2.3.1.16, 2.3.1.9), encoded by BURPS668_0074 or BURPS668_0396 or BURPS668_2160 or BURPS668_2165 or BURPS668_2292.
- H(+) + trans-glutaconyl-CoA ⇌ CO(2) + crotonoyl-CoA(4-) in the intracellular. Glutaconyl-1-CoA carboxy-lyase (EC 1.3.8.6, 4.1.1.70), encoded by MetaCyc_GJ9C_3177_MONOMER.
- H(+) + NADH(2-) + crotonoyl-CoA(4-) ⇌ butanoyl-CoA + NAD(+) in the intracellular. Butanoyl-CoA:(acceptor) 2,3-oxidoreductase (EC 1.3.1.44, 1.3.8.1, 1.3.99.2), encoded by BURPS668_0521 or BURPS668_0641 or BURPS668_1313 or BURPS668_2648 or BURPS668_2865 or BURPS668_A2926.
- succinate(2-) + Ubiquinone ⇌ Ubiquinol + fumarate(2-) in the intracellular. Succinate:ubiquinone oxidoreductase (EC 1.3.5.1), encoded by BURPS668_A2469 or BURPS668_A2470 or BURPS668_A2471 or BURPS668_A2472 or BURPS668_A3178.
- (R)-3-[(R)-3-hydroxybutanoyloxy]butanoate + Poly[(R)-3-hydroxybutanoate]x ⇌ H2O + poly(3-hydroxybutyrate) in the intracellular. R05118 (EC 3.1.1.75), encoded by BURPS668_1178 or BURPS668_1547.

Genes: BURPS668_0075, BURPS668_0681, BURPS668_2294, BURPS668_A0852, BURPS668_0420, BURPS668_3544, MetaCyc_GJ9C_4898_MONOMER, MetaCyc_GJ9C_5017_MONOMER, MetaCyc_GJ9C_6716_MONOMER, MetaCyc_GJ9C_6844_MONOMER, MetaCyc_GJ9C_449_MONOMER, MetaCyc_GJ9C_2288_MONOMER, BURPS668_0521, BURPS668_0641, BURPS668_1313, BURPS668_2648, BURPS668_2865, BURPS668_A2926, BURPS668_0074, BURPS668_0396, BURPS668_2160, BURPS668_2165, BURPS668_2292, BURPS668_0353, MetaCyc_GJ9C_352_MONOMER, BURPS668_A0023, BURPS668_A0602, MetaCyc_GJ9C_5040_MONOMER, MetaCyc_GJ9C_4025_MONOMER, MetaCyc_GJ9C_4585_MONOMER, BURPS668_1699, BURPS668_1700, BURPS668_A0492, MetaCyc_GJ9C_4483_MONOMER, BURPS668_A0494, MetaCyc_GJ9C_4484_MONOMER, BURPS668_1274, BURPS668_1275, BURPS668_3933, BURPS668_A0654, BURPS668_A1313, BURPS668_A2696, MetaCyc_GJ9C_6614_MONOMER, MetaCyc_GJ9C_4637_MONOMER, MetaCyc_GJ9C_1272_MONOMER, MetaCyc_GJ9C_1273_MONOMER, MetaCyc_GJ9C_3925_MONOMER, BURPS668_2164, BURPS668_A2744, BURPS668_3147, BURPS668_2166, BURPS668_A2797, BURPS668_1178, BURPS668_1547, BURPS668_1646, BURPS668_A2018, BURPS668_A2591, BURPS668_0203, BURPS668_2860, BURPS668_A0459, BURPS668_A0856, BURPS668_A0015, BURPS668_1752, BURPS668_2610, BURPS668_2611, BURPS668_2612, BURPS668_A2462, BURPS668_A3190, BURPS668_A2469, BURPS668_A2470, BURPS668_A2471, BURPS668_A2472, BURPS668_A3178, MetaCyc_GJ9C_6228_MONOMER, MetaCyc_GJ9C_3177_MONOMER, MetaCyc_GJ9C_4897_MONOMER

Subsystem: Butanoate metabolism